A KEGG organism pathway
Organism: Arthrobacter alpinus R3.8 (Prokaryotes > Bacteria > Actinomycetota > Arthrobacter)
Genes are placed on KEGG's reference pathway by orthology. The organism may not use every step.

Reactions
- 1-Acyl-sn-glycerol 3-phosphate => Phosphatidate. Phosphatidate + CoA <=> 1-Acyl-sn-glycerol 3-phosphate + Acyl-CoA (R02241, EC 2.3.1.51). Catalysed by 1-acyl-sn-glycerol-3-phosphate acyltransferase: AOC05_04490, AOC05_06545.
- sn-Glycerol 3-phosphate => Glycerol. sn-Glycerol 3-phosphate + H2O <=> Glycerol + Orthophosphate (R00841, EC 3.1.3.21). Catalysed by glycerol-1-phosphatase: AOC05_04320.
- Glycerol => sn-Glycerol 3-phosphate. ATP + Glycerol <=> ADP + sn-Glycerol 3-phosphate (R00847, EC 2.7.1.30). Catalysed by glycerol kinase: glpK (AOC05_07400), AOC05_01255, AOC05_00380.
- 1,2-Diacyl-sn-glycerol => Phosphatidate. ATP + 1,2-Diacyl-sn-glycerol <=> ADP + Phosphatidate (R02240, EC 2.7.1.107). Catalysed by diacylglycerol kinase (ATP): AOC05_16205.
- 1,2-Diacyl-sn-glycerol => 3-D-Glucosyl-1,2-diacylglycerol. UDP-glucose + 1,2-Diacyl-sn-glycerol <=> UDP + 3-D-Glucosyl-1,2-diacylglycerol (R02689, EC 2.4.1.315). Catalysed by processive 1,2-diacylglycerol beta-glucosyltransferase: AOC05_00865.
- 3-D-Glucosyl-1,2-diacylglycerol => Diglucosyldiacylglycerol. 3-D-Glucosyl-1,2-diacylglycerol + UDP-glucose <=> Diglucosyldiacylglycerol + UDP (R04377, EC 2.4.1.315). Catalysed by processive 1,2-diacylglycerol beta-glucosyltransferase: AOC05_00865.
- Glycerone => Glycerone phosphate. Phosphoenolpyruvate + Glycerone <=> Pyruvate + Glycerone phosphate (R01012, EC 2.7.1.121). Catalysed by phosphoenolpyruvate---glycerone phosphotransferase subunit DhaK: AOC05_16365; phosphoenolpyruvate---glycerone phosphotransferase subunit DhaL: AOC05_16370; phosphoenolpyruvate---glycerone phosphotransferase subunit DhaM: AOC05_16375.
- D-Glyceraldehyde <=> D-Glycerate. D-Glyceraldehyde + NAD+ + H2O <=> D-Glycerate + NADH + H+ (R01752, EC 1.2.1.3). Catalysed by aldehyde dehydrogenase (NAD+): AOC05_07845, AOC05_00390, AOC05_00435, AOC05_00910, AOC05_01330.
- D-Glycerate => 2-Phospho-D-glycerate. D-Glycerate + ATP <=> 2-Phospho-D-glycerate + ADP (R08572, EC 2.7.1.165). Catalysed by glycerate 2-kinase: AOC05_16155.
- Glycerol <=> D-Glyceraldehyde. Glycerol + NADP+ <=> D-Glyceraldehyde + NADPH + H+ (R01041, EC 1.1.1.2). Catalysed by alcohol dehydrogenase (NADP+): AOC05_10315, AOC05_08770.

This pathway is Glycerolipid metabolism - Arthrobacter alpinus R3.8.
KEGG pathway aaq00561
Class: Metabolism > Lipid metabolism
